Pathway: Biosynthesis of amino acids - Phaethon lepturus (White-tailed tropicbird)
KEGG pathway plet01230
Organism: Phaethon lepturus (White-tailed tropicbird) (Eukaryotes > Animals > Birds > other Neoaves)
Derived from the reference map by orthology, which does not show that the pathway is active here.
Class: Pathway map

[Glycolysis, core module involving three-carbon compounds (module M00002, complete in this genome)]
1) Glycerone phosphate <=> D-Glyceraldehyde 3-phosphate. D-Glyceraldehyde 3-phosphate <=> Glycerone phosphate (R01015, EC 5.3.1.1). Catalysed by triosephosphate isomerase (TIM): TPI1 (104618977).
2) D-Glyceraldehyde 3-phosphate <=> 3-Phospho-D-glyceroyl phosphate. D-Glyceraldehyde 3-phosphate + Orthophosphate + NAD+ <=> 3-Phospho-D-glyceroyl phosphate + NADH + H+ (R01061, EC 1.2.1.12). Catalysed by glyceraldehyde 3-phosphate dehydrogenase (phosphorylating): GAPDH (104628802).
3) 3-Phospho-D-glyceroyl phosphate <=> 3-Phospho-D-glycerate. ATP + 3-Phospho-D-glycerate <=> ADP + 3-Phospho-D-glyceroyl phosphate (R01512, EC 2.7.2.3). Catalysed by phosphoglycerate kinase: PGK1 (104619009).
4) 3-Phospho-D-glycerate <=> 2-Phospho-D-glycerate. 2-Phospho-D-glycerate <=> 3-Phospho-D-glycerate (R01518, EC 5.4.2.11). Catalysed by 2,3-bisphosphoglycerate-dependent phosphoglycerate mutase: PGAM1 (104627218).
5) 2-Phospho-D-glycerate <=> Phosphoenolpyruvate. 2-Phospho-D-glycerate <=> Phosphoenolpyruvate + H2O (R00658, EC 4.2.1.11). Catalysed by enolase 1/2/3: 104614742, 104624884; enolase 4: ENO4 (104620324).
6) Phosphoenolpyruvate => Pyruvate. ATP + Pyruvate <=> ADP + Phosphoenolpyruvate (R00200, EC 2.7.1.40). Catalysed by pyruvate kinase: 104621084.

[Pentose phosphate pathway, non-oxidative phase, fructose-6P => ribose-5P (module M00007, complete in this genome)]
1) D-Fructose 6-phosphate + D-Glyceraldehyde 3-phosphate <=> D-Erythrose 4-phosphate + D-Xylulose 5-phosphate (R01067, EC 2.2.1.1). Catalysed by transketolase: 104616552.
2) D-Erythrose 4-phosphate + D-Fructose 6-phosphate <=> Sedoheptulose 7-phosphate + D-Glyceraldehyde 3-phosphate. Sedoheptulose 7-phosphate + D-Glyceraldehyde 3-phosphate <=> D-Erythrose 4-phosphate + D-Fructose 6-phosphate (R08575, EC 2.2.1.2). Catalysed by transaldolase: TALDO1 (104624374).
3) Sedoheptulose 7-phosphate + D-Glyceraldehyde 3-phosphate <=> D-Ribose 5-phosphate + D-Xylulose 5-phosphate (R01641, EC 2.2.1.1). Catalysed by transketolase: 104616552.
4) D-Xylulose 5-phosphate <=> D-Ribulose 5-phosphate. D-Ribulose 5-phosphate <=> D-Xylulose 5-phosphate (R01529, EC 5.1.3.1). Catalysed by ribulose-phosphate 3-epimerase: RPE (104626672).
5) D-Ribulose 5-phosphate <=> D-Ribose 5-phosphate. D-Ribose 5-phosphate <=> D-Ribulose 5-phosphate (R01056, EC 5.3.1.6). Catalysed by ribose 5-phosphate isomerase A: RPIA (104621424).

[Proline biosynthesis, glutamate => proline (module M00015, complete in this genome)]
1) L-Glutamate => L-Glutamyl 5-phosphate. ATP + L-Glutamate <=> ADP + L-Glutamyl 5-phosphate (R00239, EC 2.7.2.11). Catalysed by delta-1-pyrroline-5-carboxylate synthetase: ALDH18A1 (104616688).
2) L-Glutamyl 5-phosphate => L-Glutamate 5-semialdehyde. L-Glutamate 5-semialdehyde + Orthophosphate + NADP+ <=> L-Glutamyl 5-phosphate + NADPH + H+ (R03313, EC 1.2.1.41). Catalysed by delta-1-pyrroline-5-carboxylate synthetase: ALDH18A1.
3) L-Glutamate 5-semialdehyde => (S)-1-Pyrroline-5-carboxylate. L-Glutamate 5-semialdehyde <=> (S)-1-Pyrroline-5-carboxylate + H2O (R03314). Non-enzymatic.
4) (S)-1-Pyrroline-5-carboxylate => L-Proline. L-Proline + NADP+ <=> (S)-1-Pyrroline-5-carboxylate + NADPH + H+ (R01251, EC 1.5.1.2). Catalysed by pyrroline-5-carboxylate reductase: 104614878, PYCR3 (104621379).

[Cysteine biosynthesis, homocysteine + serine => cysteine (module M00338, complete in this genome)]
1) L-Serine + L-Homocysteine => L-Cystathionine. L-Serine + L-Homocysteine <=> L-Cystathionine + H2O (R01290, EC 4.2.1.22). Catalysed by cystathionine beta-synthase: 104619274, 104620594.
2) L-Cystathionine => L-Cysteine. L-Cystathionine + H2O <=> L-Cysteine + Ammonia + 2-Oxobutanoate (R01001, EC 4.4.1.1). Catalysed by cystathionine gamma-lyase: CTH (104616488).

[Urea cycle (module M00029, partly present)]
1) Ammonia => Carbamoyl phosphate. 2 ATP + Ammonia + CO2 + H2O <=> 2 ADP + Orthophosphate + Carbamoyl phosphate (R00149, EC 6.3.4.16). Catalysed by carbamoyl-phosphate synthase (ammonia): CPS1 (104627545).
2) Carbamoyl phosphate + L-Ornithine => L-Citrulline. Carbamoyl phosphate + L-Ornithine <=> Orthophosphate + L-Citrulline (R01398, EC 2.1.3.3). Catalysed by ornithine carbamoyltransferase: OTC (104614420).
3) L-Citrulline + L-Aspartate => N-(L-Arginino)succinate. Reaction R01954. No gene is listed for this step.
4) N-(L-Arginino)succinate => L-Arginine + Fumarate. Reaction R01086. No gene is listed for this step.
5) L-Arginine => L-Ornithine + Urea. L-Arginine + H2O <=> L-Ornithine + Urea (R00551, EC 3.5.3.1). Catalysed by arginase: 104618191.

[Citrate cycle, first carbon oxidation, oxaloacetate => 2-oxoglutarate (module M00010, partly present)]
1) Oxaloacetate + Acetyl-CoA => Citrate. Reaction R00351. No gene is listed for this step.
2) Citrate => Isocitrate. Citrate <=> cis-Aconitate + H2O (R01325, EC 4.2.1.3). Catalysed by aconitate hydratase: ACO2 (104614338), 104623102. Then: Isocitrate <=> cis-Aconitate + H2O (R01900, EC 4.2.1.3). Catalysed by aconitate hydratase: ACO2, 104623102. Alternatively: Citrate <=> Isocitrate (R01324, EC 4.2.1.3). Catalysed by aconitate hydratase: ACO2, 104623102.
3) Isocitrate => 2-Oxoglutarate. Isocitrate + NADP+ <=> Oxalosuccinate + NADPH + H+ (R01899, EC 1.1.1.42). Catalysed by isocitrate dehydrogenase: IDH1 (104618172). Then: Oxalosuccinate <=> 2-Oxoglutarate + CO2 (R00268, EC 1.1.1.42). Catalysed by isocitrate dehydrogenase: IDH1. Alternatively: Isocitrate + NADP+ <=> 2-Oxoglutarate + CO2 + NADPH + H+ (R00267, EC 1.1.1.42). Catalysed by isocitrate dehydrogenase: IDH1. Alternatively: Isocitrate + NAD+ <=> 2-Oxoglutarate + CO2 + NADH + H+ (R00709, EC 1.1.1.41). Catalysed by isocitrate dehydrogenase (NAD+): IDH3B (104619264), IDH3A (104627323).

[Serine biosynthesis, glycerate-3P => serine (module M00020, partly present)]
1) 3-Phospho-D-glycerate <=> 3-Phosphonooxypyruvate. Reaction R01513. No gene is listed for this step.
2) 3-Phosphonooxypyruvate <=> O-Phospho-L-serine. O-Phospho-L-serine + 2-Oxoglutarate <=> 3-Phosphonooxypyruvate + L-Glutamate (R04173, EC 2.6.1.52). Catalysed by phosphoserine aminotransferase: PSAT1 (104617757).
3) O-Phospho-L-serine => L-Serine. O-Phospho-L-serine + H2O <=> L-Serine + Orthophosphate (R00582, EC 3.1.3.3). Catalysed by phosphoserine phosphatase: PSPH (104622367).

[Further reactions]
- 3-Methyl-2-oxobutanoic acid <=> L-Valine. L-Valine + 2-Oxoglutarate <=> 3-Methyl-2-oxobutanoic acid + L-Glutamate (R01214, EC 2.6.1.42). Catalysed by branched-chain amino acid aminotransferase: BCAT1 (104623913).
- (S)-3-Methyl-2-oxopentanoic acid <=> L-Isoleucine. L-Isoleucine + 2-Oxoglutarate <=> (S)-3-Methyl-2-oxopentanoic acid + L-Glutamate (R02199, EC 2.6.1.42). Catalysed by branched-chain amino acid aminotransferase: BCAT1.
- L-Homocysteine => L-Methionine. 5-Methyltetrahydrofolate + L-Homocysteine <=> Tetrahydrofolate + L-Methionine (R00946, EC 2.1.1.13). Catalysed by 5-methyltetrahydrofolate--homocysteine methyltransferase: MTR (104622582).
- L-Threonine => 2-Oxobutanoate. L-Threonine <=> 2-Oxobutanoate + Ammonia (R00996, EC 4.3.1.19). Catalysed by threonine dehydratase: 104621615.
- L-Methionine => S-Adenosyl-L-methionine. Orthophosphate + Diphosphate + S-Adenosyl-L-methionine <=> ATP + L-Methionine + H2O (R00177, EC 2.5.1.6). Catalysed by S-adenosylmethionine synthetase: 104613854, 104613893, 104614767, MAT2B (104621710).
- N-Acetylornithine => L-Ornithine. N-Acetylornithine + H2O <=> Acetate + L-Ornithine (R00669, EC 3.5.1.14). Catalysed by aminoacylase: ACY1 (104622468).
- D-Fructose 6-phosphate <=> D-Fructose 1,6-bisphosphate. ATP + D-Fructose 6-phosphate <=> ADP + D-Fructose 1,6-bisphosphate (R00756, EC 2.7.1.11). Catalysed by 6-phosphofructokinase 1: PFKP (104618059).
- D-Fructose 1,6-bisphosphate <=> D-Glyceraldehyde 3-phosphate. D-Fructose 1,6-bisphosphate <=> Glycerone phosphate + D-Glyceraldehyde 3-phosphate (R01068, EC 4.1.2.13). Catalysed by fructose-bisphosphate aldolase, class I: 104621724, ALDOB (104628354).
- Phenylpyruvate => L-Phenylalanine. L-Phenylalanine + 2-Oxoglutarate <=> Phenylpyruvate + L-Glutamate (R00694, EC 2.6.1.1). Catalysed by aspartate aminotransferase, cytoplasmic: GOT1 (104620219); aspartate aminotransferase, mitochondrial: GOT2 (104614637).
- 3-(4-Hydroxyphenyl)pyruvate => L-Tyrosine. L-Tyrosine + 2-Oxoglutarate <=> 3-(4-Hydroxyphenyl)pyruvate + L-Glutamate (R00734, EC 2.6.1.1). Catalysed by aspartate aminotransferase, cytoplasmic: GOT1; aspartate aminotransferase, mitochondrial: GOT2.
- D-Ribose 5-phosphate => 5-Phospho-alpha-D-ribose 1-diphosphate. ATP + D-Ribose 5-phosphate <=> AMP + 5-Phospho-alpha-D-ribose 1-diphosphate (R01049, EC 2.7.6.1). Catalysed by ribose-phosphate pyrophosphokinase: 104615568, 104624059.
- L-Aspartate <=> Oxaloacetate. L-Aspartate + 2-Oxoglutarate <=> Oxaloacetate + L-Glutamate (R00355, EC 2.6.1.1). Catalysed by aspartate aminotransferase, cytoplasmic: GOT1; aspartate aminotransferase, mitochondrial: GOT2.
- L-Aspartate => L-Asparagine. ATP + L-Aspartate + L-Glutamine + H2O <=> AMP + Diphosphate + L-Asparagine + L-Glutamate (R00578, EC 6.3.5.4). Catalysed by asparagine synthase (glutamine-hydrolysing): ASNS (104623662).
- L-Glutamate => L-Glutamine. ATP + L-Glutamate + Ammonia <=> ADP + Orthophosphate + L-Glutamine (R00253, EC 6.3.1.2). Catalysed by glutamine synthetase: 104614660, GLUL (104624570).
- Glycine <=> L-Serine. 5,10-Methylenetetrahydrofolate + Glycine + H2O <=> Tetrahydrofolate + L-Serine (R00945, EC 2.1.2.1). Catalysed by glycine hydroxymethyltransferase: SHMT1 (104616662), SHMT2 (104620775).
- L-Serine => Pyruvate. L-Serine <=> Pyruvate + Ammonia (R00220, EC 4.3.1.19). Catalysed by threonine dehydratase: 104621615.
- 2-Oxoglutarate <=> L-Glutamate. L-Alanine + 2-Oxoglutarate <=> Pyruvate + L-Glutamate (R00258, EC 2.6.1.2). Catalysed by alanine transaminase: GPT2 (104621149).
- (S)-1-Pyrroline-5-carboxylate => L-Proline. L-Proline + NAD+ <=> (S)-1-Pyrroline-5-carboxylate + NADH + H+ (R01248, EC 1.5.1.2). Catalysed by pyrroline-5-carboxylate reductase: 104614878, PYCR3.
- L-Phenylalanine => L-Tyrosine. Tetrahydrobiopterin + L-Phenylalanine + Oxygen <=> Dihydrobiopterin + L-Tyrosine + H2O (R01795, EC 1.14.16.1). Catalysed by phenylalanine-4-hydroxylase: PAH (104619511).
- L-Leucine <=> 4-Methyl-2-oxopentanoate. L-Leucine + 2-Oxoglutarate <=> 4-Methyl-2-oxopentanoate + L-Glutamate (R01090, EC 2.6.1.42). Catalysed by branched-chain amino acid aminotransferase: BCAT1.

[Modules complete in this genome]
- Cysteine biosynthesis, homocysteine + serine => cysteine (M00338)
- Glycolysis, core module involving three-carbon compounds (M00002)
- PRPP biosynthesis, ribose-5P => PRPP (M00005)
- Pentose phosphate pathway, non-oxidative phase, fructose-6P => ribose-5P (M00007)
- Proline biosynthesis, glutamate => proline (M00015)
